Metabolism of xenobiotics by cytochrome P450 in Oligella urethralis
Subsystem of 90245.4 (emmamglass/PATHGENN), a genome-scale metabolic model of Oligella urethralis. It holds 20 reactions and 8 genes.
The model file names no subsystems; reactions are grouped by the subsystem or pathway that their identifiers have in BiGG, VMH, KEGG or MetaCyc, so a group may be only a fragment of its pathway.
Identifiers like hoh:Hoch_1299 are KEGG genes, often of other species, which seem to stand in for this genome's matching genes.

reaction | equation | compartment | EC | gene rule | PMID
glutathione-S-transferase | 2,3-Epoxyaflatoxin B1 + GSH <=> Aflatoxin B1exo-8,9-epoxide-GSH | cytosol | 2.5.1.18 | hoh:Hoch_1299 or cthe:Chro_0852 or our:CEQ07_01640 or our:CEQ07_06040 | -
1,1-Dichloroethylene-Epoxide:Glutathione S-(Chloroepoxyethyl)Transferase [2-(S-Glutathionyl)Acetyl-Chloride-Forming] | 2,2-Dichlorooxirane + GSH <=> 2-(S-Glutathionyl)acetyl chloride + Cl- + H+ | cytosol | 2.5.1.18 | hoh:Hoch_1299 or cthe:Chro_0852 or our:CEQ07_01640 or our:CEQ07_06040 | -
Trichloroethene:Glutathione S-(1,2-Dichlorovinyl)Transferase | TCE + GSH <=> DCVG + H+ + Cl- | cytosol | 2.5.1.18 | hoh:Hoch_1299 or cthe:Chro_0852 or our:CEQ07_01640 or our:CEQ07_06040 | -
2-(S-Glutathionyl)Acetyl-Chloride:Glutathione 2-(S-Glutathionyl)Acetyltransferase | GSH + 2-(S-Glutathionyl)acetyl chloride <=> 2-(S-Glutathionyl)acetyl glutathione + H+ + Cl- | cytosol | 2.5.1.18 | hoh:Hoch_1299 or cthe:Chro_0852 or our:CEQ07_01640 or our:CEQ07_06040 | -
Chloroacetyl-Chloride:Glutathione S-Chloroacetyltransferase | Chloroacetyl chloride + GSH <=> S-(2-Chloroacetyl)glutathione + H+ + Cl- | cytosol | 2.5.1.18 | hoh:Hoch_1299 or cthe:Chro_0852 or our:CEQ07_01640 or our:CEQ07_06040 | -
1-Nitro-5-Hydroxy-6-Glutathionyl-5,6-Dihydronaphthalene Glutathione-Lyase (Epoxide-Forming) | 1-Nitronaphthalene-5,6-oxide + GSH <=> 1-Nitro-5-hydroxy-6-glutathionyl-5,6-dihydronaphthalene | cytosol | 2.5.1.18 | hoh:Hoch_1299 or cthe:Chro_0852 or our:CEQ07_01640 or our:CEQ07_06040 | -
1-Nitro-7-Hydroxy-8-Glutathionyl-7,8-Dihydronaphthalene Glutathione-Lyase (Epoxide-Forming) | 1-Nitronaphthalene-7,8-oxide + GSH <=> 1-Nitro-7-hydroxy-8-glutathionyl-7,8-dihydronaphthalene | cytosol | 2.5.1.18 | hoh:Hoch_1299 or cthe:Chro_0852 or our:CEQ07_01640 or our:CEQ07_06040 | -
2,3-Dihydro-2-S-Glutathionyl-3-Hydroxy Bromobenzene Glutathione-Lyase (Epoxide-Forming) | Bromobenzene-2,3-oxide + GSH <=> 2,3-Dihydro-2-S-glutathionyl-3-hydroxy bromobenzene | cytosol | 2.5.1.18 | hoh:Hoch_1299 or cthe:Chro_0852 or our:CEQ07_01640 or our:CEQ07_06040 | -
7,8-dihydro-7-hydroxy-8-S-glutathionyl-benzo[a]pyrene hydrolase | Benzo[a]pyrene-cis-7,8-dihydrodiol + GSH <=> 7,8-Dihydro-7-hydroxy-8-S-glutathionyl-benzo[a]pyrene + H2O | cytosol | 2.5.1.18 | hoh:Hoch_1299 or cthe:Chro_0852 or our:CEQ07_01640 or our:CEQ07_06040 | -
(1S)-Hydroxy-(2S)-Glutathionyl-1,2-Dihydronaphthalene Glutathione-Lyase (Epoxide-Forming) | (1S,2R)-Naphthalene epoxide + GSH <=> (1S)-Hydroxy-(2S)-glutathionyl-1,2-dihydronaphthalene | cytosol | 2.5.1.18 | hoh:Hoch_1299 or cthe:Chro_0852 or our:CEQ07_01640 or our:CEQ07_06040 | -
S-(2,2-Dichloro-1-Hydroxy)Ethyl-Glutathione 2,2-Dichloroacetaldehyde-Lyase (Glutathione-Forming) | 2,2-Dichloroacetaldehyde + GSH <=> S-(2,2-Dichloro-1-hydroxy)ethyl glutathione | cytosol | 2.5.1.18 | hoh:Hoch_1299 or cthe:Chro_0852 or our:CEQ07_01640 or our:CEQ07_06040 | -
4,5-Dihydro-4-Hydroxy-5-S-Glutathionyl-Benzo[A]Pyrene Glutathione-Lyase (Epoxide-Forming) | Benzo[a]pyrene-4,5-oxide + GSH <=> 4,5-Dihydro-4-hydroxy-5-S-glutathionyl-benzo[a]pyrene | cytosol | 2.5.1.18 | hoh:Hoch_1299 or cthe:Chro_0852 or our:CEQ07_01640 or our:CEQ07_06040 | -
2-Bromoacetaldehyde:Glutathione S-(Formylmethyl)Transferase | 2-Bromoacetaldehyde + GSH <=> HBr + S-(Formylmethyl)glutathione + H+ | cytosol | 2.5.1.18 | hoh:Hoch_1299 or cthe:Chro_0852 or our:CEQ07_01640 or our:CEQ07_06040 | -
1,2-Dibromoethane:Glutathione Ethylenetransferase | 1,2-Dibromoethane + GSH <=> Glutathione episulfonium ion + H+ + 2 HBr | cytosol | 2.5.1.18 | hoh:Hoch_1299 or cthe:Chro_0852 or our:CEQ07_01640 or our:CEQ07_06040 | -
(1R)-Glutathionyl-(2R)-Hydroxy-1,2-Dihydronaphthalene Glutathione-Lyase (Epoxide-Forming) | GSH + (1S,2R)-Naphthalene epoxide <=> (1R)-Glutathionyl-(2R)-hydroxy-1,2-dihydronaphthalene | cytosol | 2.5.1.18 | hoh:Hoch_1299 or cthe:Chro_0852 or our:CEQ07_01640 or our:CEQ07_06040 | -
3,4-Dihydro-3-Hydroxy-4-S-Glutathionyl Bromobenzene Glutathione-Lyase (Epoxide-Forming) | Bromobenzene-3,4-oxide + GSH <=> 3,4-Dihydro-3-hydroxy-4-S-glutathionyl bromobenzene | cytosol | 2.5.1.18 | hoh:Hoch_1299 or cthe:Chro_0852 or our:CEQ07_01640 or our:CEQ07_06040 | -
1-Nitro-5-Glutathionyl-6-Hydroxy-5,6-Dihydronaphthalene Glutathione-Lyase (Epoxide-Forming) | GSH + 1-Nitronaphthalene-5,6-oxide <=> 1-Nitro-5-glutathionyl-6-hydroxy-5,6-dihydronaphthalene | cytosol | 2.5.1.18 | hoh:Hoch_1299 or cthe:Chro_0852 or our:CEQ07_01640 or our:CEQ07_06040 | -
(1R)-Hydroxy-(2R)-Glutathionyl-1,2-Dihydronaphthalene Glutathione-Lyase (Epoxide-Forming) | (1R,2S)-Naphthalene epoxide + GSH <=> (1R)-Hydroxy-(2R)-glutathionyl-1,2-dihydronaphthalene | cytosol | 2.5.1.18 | hoh:Hoch_1299 or cthe:Chro_0852 or our:CEQ07_01640 or our:CEQ07_06040 | -
1-Nitro-7-Glutathionyl-8-Hydroxy-7,8-Dihydronaphthalene Glutathione-Lyase (Epoxide-Forming) | GSH + 1-Nitronaphthalene-7,8-oxide <=> 1-Nitro-7-glutathionyl-8-hydroxy-7,8-dihydronaphthalene | cytosol | 2.5.1.18 | hoh:Hoch_1299 or cthe:Chro_0852 or our:CEQ07_01640 or our:CEQ07_06040 | -
Trichloroethanol:NAD+ oxidoreductase | Chloral hydrate + NADH + H+ <=> Trichloroethanol + H2O + NAD | cytosol | 1.1.1.1 | ara:Arad_2774 or our:CEQ07_08630 or pact:CA264_20025 or trb:HB776_05105 | -